EXC-STARCH-N27 in an organism or community that the file does not name
Subsystem of SRR22360817_bin.7 (ParkinsonLab/Chicken_microbiome), a genome-scale metabolic model of an organism or community that the file does not name. It holds 6 reactions and 3 genes.

- Starch ⇌ Dextrin in the cytosol. alpha-amylase (EC 3.2.1.1), encoded by k141_134462_1630_335 or k141_186647_1331_2887.
- Maltotridecaose-e0 + 6 H2O → D-Glucose + 6 Maltose in the extracellular space. alpha or beta glcosidase (acting on maltotridecaose) (EC 3.2.1.1), encoded by k141_134462_1630_335 or k141_186647_1331_2887.
- H2O [cytosol] + ATP [cytosol] + Maltose [extracellular space] → Maltose [cytosol] + H+ [cytosol] + ADP [cytosol] + Phosphate [cytosol]. Maltose-ABC transport (EC 3.6.3.18, 3.6.3.19, 3.A.1.1.-), encoded by k141_76166_678_1505.
- 3 H2O + Maltooctaose-e0 → 4 Maltose in the extracellular space. alpha or beta glcosidase (acting on maltooctaose) (EC 3.2.1.1), encoded by k141_134462_1630_335 or k141_186647_1331_2887.
- 2 H2O + Maltohexaose-e0 → 3 Maltose in the extracellular space. alpha or beta glcosidase (acting on maltohexose) (EC 3.2.1.1), encoded by k141_134462_1630_335 or k141_186647_1331_2887.
- 5 H2O + Maltoundecaose-e0 → D-Glucose + 5 Maltose in the extracellular space. alpha or beta glcosidase (acting on maltoundecaose) (EC 3.2.1.1), encoded by k141_134462_1630_335 or k141_186647_1331_2887.